SRR9222442.asm1 (Gibbons-Lab/2021_microbiome_course_data): Metabolite Repair
Organism: an organism or community that the file does not name
8 reactions and 1 gene.
The model file names no subsystems; reactions are grouped by the subsystem or pathway that their identifiers have in BiGG, VMH, KEGG or MetaCyc, so a group may be only a fragment of its pathway.

reaction | equation | compartment | EC | gene rule | PMID
NADH hydratase | H2O + NADH => (R)-NADHX | cytosol | - | k141_645_220 (can also be spontaneous) | -
NADHX epimerase | Adenosine 5'-(3-{5-[(2S)-5-carbamoyl-2-hydroxy-3,4-dihydropyridin-1-yl]-5-deoxy-?-D-ribofuranosyl} dihydrogen diphosphate) <=> (R)-NADHX | cytosol | - | - | -
NADH hydratase | H2O + NADH => Adenosine 5'-(3-{5-[(2S)-5-carbamoyl-2-hydroxy-3,4-dihydropyridin-1-yl]-5-deoxy-?-D-ribofuranosyl} dihydrogen diphosphate) | cytosol | - | k141_645_220 (can also be spontaneous) | -
NADHX dehydratase | ADP + Adenosine 5'-(3-{5-[(2S)-5-carbamoyl-2-hydroxy-3,4-dihydropyridin-1-yl]-5-deoxy-?-D-ribofuranosyl} dihydrogen diphosphate) => AMP + H+ + NADH + Phosphate | cytosol | - | - | -
NADPH hydratase | H2O + NADPH => (R)-NADPHX | cytosol | - | k141_645_220 (can also be spontaneous) | -
NADPHX epimerase | (R)-NADPHX <=> (S)-NADPHX | cytosol | - | - | -
NADPHX dehydratase | ADP + (S)-NADPHX => AMP + H+ + NADPH + Phosphate | cytosol | - | - | -
NADPH hydratase | H2O + NADPH => (S)-NADPHX | cytosol | - | k141_645_220 (can also be spontaneous) | -